AGORA2 Streptococcus agalactiae LMG 15085: Cholesterol metabolism
Organism: Streptococcus agalactiae LMG 15085
4 reactions and 3 genes.

- Dimethylallyl diphosphate + Isopentenyl diphosphate => Geranyl diphosphate + Diphosphate in the cytosol. Dimethylallyltranstransferase (EC 2.5.1.1), encoded by unknown genes and SAG0084_RS117320 and unknown gene. Rhea 22411; KEGG R01658; MetaNetX MNXR97512.
- Geranyl diphosphate + Isopentenyl diphosphate => Farnesyl diphosphate + Diphosphate in the cytosol. Geranyltranstransferase (EC 2.5.1.10), encoded by unknown genes and SAG0084_RS117320 and unknown gene) or SAG0084_RS117320. Rhea 19364; KEGG R02003; MetaNetX MNXR99634.
- Farnesyl diphosphate + Isopentenyl diphosphate => 2-trans,6-trans,10-trans-geranylgeranyl diphosphate(3-) + Diphosphate in the cytosol. Farnesyltranstransferase (EC 2.5.1.29), encoded by SAG0084_RS113345. MetaNetX MNXR55435.
- Farnesyl diphosphate + Isopentenyl diphosphate => Diphosphate + trans,trans,cis-Geranylgeranyl diphosphate in the cytosol. Farnesyltranstransferase (Trans, Trans, Cis-Geranylgeranyl Diphosphate-Generating) (EC 2.5.1.-), encoded by SAG0084_RS111970. MetaNetX MNXR99666.

Genes: SAG0084_RS117320, SAG0084_RS113345, SAG0084_RS111970